Methionine and cysteine metabolism in Enterococcus faecium TX1330
Subsystem of AGORA 1.03 Enterococcus faecium TX1330, a genome-scale metabolic model of Enterococcus faecium TX1330. It holds 15 reactions and 12 genes.

1. S-adenosylhomocysteine nucleosidase reversible, EC 3.2.2.9
   S-Adenosyl-L-homocysteine + Water <=> Adenine + S-Ribosyl-L-homocysteine  (cytosol)
   Genes: 525279.3.peg.1021

2. S-ribosylhomocysteine cleavage enzyme, EC 4.4.1.21
   S-Ribosyl-L-homocysteine => 4,5-dihydroxy-2,3-pentanedione + L-homocysteine  (cytosol)
   Genes: 525279.3.peg.1131

3. Cystathionine Beta-Synthase, EC 4.2.1.22
   L-homocysteine + L-serine => L-cystathionine + Water  (cytosol)
   Genes: 525279.3.peg.1129

4. Cystathionine G-Lyase, EC 4.4.1.1
   L-cystathionine + Water => 2-Oxobutanoate + L-cysteine + Ammonium  (cytosol)
   Genes: 525279.3.peg.1130

5. O-succinylhomoserine lyase (elimination), reversible, EC 2.5.1.48, 4.2.99.9, 4.3.1
   Water + O-Succinyl-L-homoserine <=> 2-Oxobutanoate + proton + Ammonium + Succinate  (cytosol)
   Genes: 525279.3.peg.1819

6. O-succinylhomoserine lyase reversible
   L-cysteine + O-Succinyl-L-homoserine <=> L-cystathionine + proton + Succinate  (cytosol)
   Genes: 525279.3.peg.1819

7. Cysteine Desulfhydrase, EC 4.4.1.1, 4.4.1.28, 4.4.1.8
   L-cysteine + Water => Hydrogen sulfide + Ammonium + pyruvate  (cytosol)
   Genes: 525279.3.peg.1130

8. cysteine synthase, EC 2.5.1.47, 2.5.1.65
   O-Acetyl-L-serine + Hydrogen sulfide => acetate + L-cysteine + proton  (cytosol)
   Genes: 525279.3.peg.1129 or 525279.3.peg.95

9. cysteine synthase (Thiosulfate)
   O-Acetyl-L-serine + Reduced thioredoxin + thiosulfate(2-) <=> acetate + L-cysteine + proton + Sulfite + Oxidized thioredoxin  (cytosol)
   Genes: 525279.3.peg.1129 or 525279.3.peg.95

10. O-Acetyl-L-homoserine succinate-lyase (adding cysteine), EC 2.5.1.48
   O-Acetyl-L-homoserine + L-cysteine => acetate + L-cystathionine + proton  (cytosol)
   Genes: 525279.3.peg.1819

11. O-succinylhomoserine lyase (H2S), irreversible, EC 2.5.1.-, 2.5.1.48
   Hydrogen sulfide + O-Succinyl-L-homoserine => proton + L-homocysteine + Succinate  (cytosol)
   Genes: 525279.3.peg.1819

12. 5 methyltetrahydropteroyltriglutamate homocysteine S methyltransferase
   5 Methyltetrahydropteroyltri L glutamate + L-homocysteine => L-methionine + Tetrahydropteroyltri L glutamate  (cytosol)
   Genes: 525279.3.peg.827

13. Methionine Adenosyltransferase, EC 2.5.1.6
   ATP + Water + L-methionine => S-Adenosyl-L-methionine + hydrogenphosphate + Diphosphate  (cytosol)
   Genes: 525279.3.peg.2499

14. Serine acetyltransferase (EC 2.3.1.30)
   Acetyl-CoA + L-serine => O-Acetyl-L-serine + Coenzyme A  (cytosol)
   Genes: 525279.3.peg.1121 or 525279.3.peg.2147

15. L-Serine Ammonia-Lyase Ec:4.3.1.17
   L-serine => Ammonium + pyruvate  (cytosol)
   Genes: 525279.3.peg.1893 and 525279.3.peg.1894